# Cardiolipin Biosynthesis CL(13:0/18:0/19:0/i-19:0) (SMP0195483)

Organism: Homo sapiens
Category: Metabolite Pathway / Metabolic

## Summary
Cardiolipin (CL) is an important component of the inner mitochondrial membrane where it constitutes about 20% of the total lipid composition. It is essential for the optimal function of numerous enzymes that are involved in mitochondrial energy metabolism (Wikipedia). Cardiolipin biosynthesis occurs mainly in the mitochondria, but there also exists an alternative synthesis route for CDP-diacylglycerol that takes place in the endoplasmic reticulum. This second route may supplement this pathway. All membrane-localized enzymes are coloured dark green in the image. First, dihydroxyacetone phosphate (or glycerone phosphate) from glycolysis is used by the cytosolic enzyme glycerol-3-phosphate dehydrogenase [NAD(+)] to synthesize sn-glycerol 3-phosphate. Second, the mitochondrial outer membrane enzyme glycerol-3-phosphate acyltransferase esterifies an acyl-group to the sn-1 position of sn-glycerol 3-phosphate to form 1-acyl-sn-glycerol 3-phosphate (lysophosphatidic acid or LPA). Third, the enzyme 1-acyl-sn-glycerol-3-phosphate acyltransferase converts LPA into phosphatidic acid (PA or 1,2-diacyl-sn-glycerol 3-phosphate) by esterifying an acyl-group to the sn-2 position of the glycerol backbone. PA is then transferred to the inner mitochondrial membrane to continue cardiolipin synthesis. Fourth, magnesium-dependent phosphatidate cytidylyltransferase catalyzes the conversion of PA into CDP-diacylglycerol. Fifth, CDP-diacylglycerol--glycerol-3-phosphate 3-phosphatidyltransferase synthesizes phosphatidylglycerophosphate (PGP). Sixth, phosphatidylglycerophosphatase and protein-tyrosine phosphatase dephosphorylates PGP to form phosphatidylglycerol (PG). Last, cardiolipin synthase catalyzes the synthesis of cardiolipin by transferring a phosphatidyl group from a second CDP-diacylglycerol to PG. It requires a divalent metal cation cofactor.

## References
PMID 16678169, PMID 21173190, PMID 22409430, PMID 16460752, PMID 24549054, PMID 7772607, PMID 14702039, PMID 17974005